De Novo Triacylglycerol Biosynthesis TG(16:0/18:1(11Z)/18:3(6Z,9Z,12Z)) (SMP0065200, PW066210)

Organism: Mus musculus
Category: Metabolic

Description
A triglyceride (TG, triacylglycerol, TAG, or triacylglyceride) is an ester derived from glycerol and three fatty acids. Triglycerides are the main constituents of body fat in humans and other animals, as well as vegetable fat. They are also present in the blood to enable the bidirectional transference of adipose fat and blood glucose from the liver, and are a major component of human skin oils (Wikipedia). De novo biosynthesis of triglycerides is also known as the phosphatidic acid pathway, and it is mainly associated with the liver and adipose tissue. All membrane-localized enzymes are coloured dark green in the image. First, dihydroxyacetone phosphate (or glycerone phosphate) from glycolysis is used by the cytosolic enzyme glycerol-3-phosphate dehydrogenase [NAD(+)] to synthesize sn-glycerol 3-phosphate. Second, the mitochondrial outer membrane enzyme glycerol-3-phosphate acyltransferase esterifies an acyl-group to the sn-1 position of sn-glycerol 3-phosphate to form 1-acyl-sn-glycerol 3-phosphate (lysophosphatidic acid or LPA). The next three steps are localized to the endoplasmic reticulum membrane. The enzyme 1-acyl-sn-glycerol-3-phosphate acyltransferase converts LPA into phosphatidic acid (1,2-diacyl-sn-glycerol 3-phosphate) by esterifying an acyl-group to the sn-2 position of the glycerol backbone. Next, magnesium-dependent phosphatidate phosphatase catalyzes the conversion of phosphatidic acid into diacylglycerol. Last, the enzyme diacylglycerol O-acyltransferase synthesizes triacylglycerol from diacylglycerol and a fatty acyl-CoA.

Proteins
Diacylglycerol O-acyltransferase 1 (Dgat1, Q9Z2A7); Glycerol-3-phosphate acyltransferase 1, mitochondrial (Gpam, Q61586); Phosphatidate phosphatase LPIN1 (Lpin1, Q91ZP3); 1-acyl-sn-glycerol-3-phosphate acyltransferase beta (Agpat2, Q8K3K7); Glycerol-3-phosphate dehydrogenase [NAD(+)], cytoplasmic (Gpd1, P13707)

Metabolites
Coenzyme A; DG(16:0/18:1(11Z)/0:0); Dihydroxyacetone phosphate; Glycerol 3-phosphate; Hydrogen Ion; LPA(16:0/0:0); NAD; NADH; PA(16:0/18:1(11Z)); Palmityl-CoA; Phosphate; TG(16:0/18:1(11Z)/18:3(6Z,9Z,12Z)); Water; cis-Vaccenoyl-CoA; gamma-Linolenoyl-CoA

Steps
1. NADH + Dihydroxyacetone phosphate + Hydrogen Ion => NAD + Glycerol 3-phosphate; catalysed by Glycerol-3-phosphate dehydrogenase [NAD(+)], cytoplasmic (Gpd1)
2. Palmityl-CoA + Glycerol 3-phosphate => Coenzyme A + LPA(16:0/0:0); catalysed by Glycerol-3-phosphate acyltransferase 1, mitochondrial (Gpam)
3. Transport: LPA(16:0/0:0) [Mitochondrial Outer Membrane] => LPA(16:0/0:0) [Endoplasmic Reticulum Membrane]
4. LPA(16:0/0:0) + cis-Vaccenoyl-CoA => Coenzyme A + PA(16:0/18:1(11Z)); catalysed by 1-acyl-sn-glycerol-3-phosphate acyltransferase beta (Agpat2)
5. Water + PA(16:0/18:1(11Z)) => DG(16:0/18:1(11Z)/0:0) + Phosphate; catalysed by Phosphatidate phosphatase LPIN1 (Lpin1)
6. DG(16:0/18:1(11Z)/0:0) + gamma-Linolenoyl-CoA => Coenzyme A + TG(16:0/18:1(11Z)/18:3(6Z,9Z,12Z)); catalysed by Diacylglycerol O-acyltransferase 1 (Dgat1)

Linked pathways
Glycolysis via Dihydroxyacetone phosphate